AGORA2 Salmonella enterica subsp enterica serovar Agona str 37 F 02: Steroid metabolism
Organism: Salmonella enterica subsp enterica serovar Agona str 37 F 02
4 reactions and 6 genes.

reaction | equation | compartment | EC | gene rule | PMID
CE5166OR: 3alpha,7alpha,24-trihydroxy-5beta-cholestanoyl-CoA oxidoreductase (NAD) | 25(S)-trihydroxycoprostanoyl-CoA + Nicotinamide adenine dinucleotide <=> 3a,7a-Dihydroxy-5b-24-oxocholestanoyl-CoA + proton + Nicotinamide adenine dinucleotide - reduced | cytosol | - | SA37_RS18870 or SA37_RS23780 | -
CHEAH: cholesterol ester acylhydrolase | Water + cholesterol ester <=> R total 2 position + cholesterol + proton | cytosol | - | WP_000210991.1 | -
DOCTNKI: 11-Deoxycorticosterone ketol-isomerase | 11-deoxycorticosterone <=> 20-Hydroxy-3-oxopregn-4-en-21-al | cytosol | - | WP_000724126.1 or SA37_RS19755 | -
STS1: Steryl-Sulfatase | 3beta-hydroxyandrost-5-en-17-one 3-sulfate(1-) + Water => 3beta-hydroxyandrost-5-en-17-one + proton + sulfate | cytosol | 3.1.6.2 | SA37_RS07740 | -

Genes: SA37_RS18870, SA37_RS23780, WP_000210991.1, WP_000724126.1, SA37_RS19755, SA37_RS07740